Cardiolipin Biosynthesis CL(15:0cyclo/16:0/15:0cyclo/16:0) (SMP0668825)

Organism: Escherichia coli (strain ATCC 8739 / DSM 1576 / Crooks)
Category: Metabolite Pathway / Metabolic

Description
Phospholipids are membrane components in E. coli. The major phospholipids of E. coli are phosphatidylethanolamine, phosphatidylglycerol, and cardiolipin. All phospholipids contain sn-glycerol-3-phosphate esterified with fatty acids at the sn-1 and sn-2 positions. The reaction starts from a glycerone phosphate (dihydroxyacetone phosphate) produced in glycolysis. The glycerone phosphate is transformed into an sn-glycerol 3-phosphate (glycerol 3 phosphate) by NADPH-driven glycerol-3-phosphate dehydrogenase. sn-Glycerol 3-phosphate is transformed to a 1-acyl-sn-glycerol 3-phosphate (lysophosphatidic acid). This can be achieved by an sn-glycerol-3-phosphate acyltransferase that interacts either with a long-chain acyl-CoA or with an acyl-[acp]. The 1-acyl-sn-glycerol 3-phosphate is transformed into a 1,2-diacyl-sn-glycerol 3-phosphate (phosphatidic acid) through a 1-acylglycerol-3-phosphate O-acyltransferase. This compound is then converted into a CPD-diacylglycerol through a CTP phosphatidate cytididyltransferase. CPD-diacylglycerol can be transformed either into an L-1-phosphatidylserine or an L-1-phosphatidylglycerol-phosphate through a phosphatidylserine synthase or a phosphatidylglycerophosphate synthase, respectively. The L-1-phosphatidylserine transforms into L-1-phosphatidylethanolamine through a phosphatidylserine decarboxylase. On the other hand, L-1-phosphatidylglycerol-phosphate gets transformed into an L-1-phosphatidyl-glycerol through a phosphatidylglycerophosphatase. These 2 products combine to produce a cardiolipin and an ethanolamine. The L-1 phosphatidyl-glycerol can also interact with cardiolipin synthase resulting in a glycerol and a cardiolipin.

References
PMID 8041620, PMID 9278503, PMID 16738553, PMID 10074094, PMID 6251087, PMID 6997313, PMID 1557036, PMID 2995358, PMID 2002065, PMID 9205837, PMID 3042771, PMID 7610040, PMID 3003065, PMID 8195097, PMID 9097040, PMID 2846511, PMID 8940025